Glycine, serine and threonine metabolism in Lactobacillus kefiranofaciens subsp. kefiranofaciens DSM 5016 = JCM 6985
Subsystem of Lactobacillus kefiranofaciens subsp. kefiranofaciens DSM 5016 = JCM 6985 (Tjmoutinho/Lactobacillus), a genome-scale metabolic model of Lactobacillus kefiranofaciens subsp. kefiranofaciens DSM 5016 = JCM 6985. It holds 14 reactions and 14 genes.
The model file names no subsystems; reactions are grouped by the subsystem or pathway that their identifiers have in BiGG, VMH, KEGG or MetaCyc, so a group may be only a fragment of its pathway.

reaction | equation | compartment | EC | gene rule | PMID
rxn00337_c: ATP:L-aspartate 4-phosphotransferase | ATP + L-Aspartate <-> ADP + 4-Phospho-L-aspartate | cytosol | 2.7.2.4 | 1423827_._3_._peg_._1808 or 1423827_._3_._peg_._76 | -
rxn01643_c: L-Aspartate-4-semialdehyde:NADP+ oxidoreductase (phosphorylating) | NADPH + H+ + 4-Phospho-L-aspartate -> NADP + Phosphate + L-Aspartate4-semialdehyde | cytosol | 1.2.1.11 | 1423827_._3_._peg_._1801 or 1423827_._3_._peg_._1801 | -
rxn01301_c: L-Homoserine:NAD+ oxidoreductase | NAD + L-Homoserine <-> NADH + H+ + L-Aspartate4-semialdehyde | cytosol | 1.1.1.3 | 1423827_._3_._peg_._74 or 1423827_._3_._peg_._74 | -
rxn01302_c: L-Homoserine:NADP+ oxidoreductase | NADP + L-Homoserine <-> NADPH + H+ + L-Aspartate4-semialdehyde | cytosol | 1.1.1.3 | 1423827_._3_._peg_._74 or 1423827_._3_._peg_._74 | -
rxn01102_c: ATP:(R)-glycerate 3-phosphotransferase | ATP + Glycerate <-> ADP + H+ + 3-Phosphoglycerate | cytosol | 2.7.1.31 | 1423827_._3_._peg_._1601 or 1423827_._3_._peg_._747 | -
rxn00692_c: 5,10-Methylenetetrahydrofolate:glycine hydroxymethyltransferase | H2O + Glycine + 5-10-Methylenetetrahydrofolate <-> L-Serine + Tetrahydrofolate | cytosol | 2.1.2.1 | 1423827_._3_._peg_._807 | -
rxn01013_c: D-Glycerate:NADP+ 2-oxidoreductase | NADP + Glycerate <-> NADPH + H+ + Hydroxypyruvate | cytosol | 1.1.1.79, 1.1.1.81 | 1423827_._3_._peg_._1990 or 1423827_._3_._peg_._1990 | -
rxn01011_c: D-Glycerate:NAD+ 2-oxidoreductase | NAD + Glycerate <-> NADH + H+ + Hydroxypyruvate | cytosol | 1.1.1.26, 1.1.1.29, 1.1.1.81 | 1423827_._3_._peg_._1990 or 1423827_._3_._peg_._1990 or 1423827_._3_._peg_._1990 | -
rxn01300_c: ATP:L-homoserine O-phosphotransferase | ATP + L-Homoserine <-> ADP + H+ + O-Phospho-L-homoserine | cytosol | 2.7.1.39 | 1423827_._3_._peg_._73 | -
rxn01069_c: O-phospho-L-homoserine phosphate-lyase (adding water;L-threonine-forming) | H2O + O-Phospho-L-homoserine -> Phosphate + L-Threonine | cytosol | 4.2.3.1, 4.2.99.2 | 1423827_._3_._peg_._75 | -
rxn12191_c: rxn12191 | NADP + Choline <-> NADPH + H+ + Betaine aldehyde | cytosol | 1.1.1.-, 1.1.1.1 | 1423827_._3_._peg_._1215 or 1423827_._3_._peg_._1791 or 1423827_._3_._peg_._491 or 1423827_._3_._peg_._492 | -
rxn10770_c: choline dehydrogenase | NAD + Choline <-> NADH + H+ + Betaine aldehyde | cytosol | 1.1.1.1 | 1423827_._3_._peg_._1215 or 1423827_._3_._peg_._1791 or 1423827_._3_._peg_._491 or 1423827_._3_._peg_._492 | -
rxn02667_c: (R)-1-Aminopropan-2-ol:NAD+ oxidoreductase | NAD + 1-Aminopropan-2-ol -> NADH + H+ + Aminoacetone | cytosol | 1.1.1.75 | - | -
rxn01833_c: Aminoacetone:oxygen oxidoreductase(deaminating)(flavin-containing) | H2O + O2 + Aminoacetone -> NH3 + H2O2 + 2-Oxopropanal | cytosol | 1.4.3.21, 1.4.3.4 | - | -